De Novo Triacylglycerol Biosynthesis TG(24:0/18:0/20:5(5Z,8Z,11Z,14Z,17Z)) (SMP0020153, PW021028)

Organism: Homo sapiens
Category: Metabolic

Description:
A triglyceride (TG, triacylglycerol, TAG, or triacylglyceride) is an ester derived from glycerol and three fatty acids. Triglycerides are the main constituents of body fat in humans and other animals, as well as vegetable fat. They are also present in the blood to enable the bidirectional transference of adipose fat and blood glucose from the liver, and are a major component of human skin oils. (Wikipedia) De novo biosynthesis of triglycerides is also known as the phosphatidic acid pathway, and it is mainly associated with the liver and adipose tissue. All membrane-localized enzymes are coloured dark green in the image. First, dihydroxyacetone phosphate (or glycerone phosphate) from glycolysis is used by the cytosolic enzyme glycerol-3-phosphate dehydrogenase [NAD(+)] to synthesize sn-glycerol 3-phosphate. Second, the mitochondrial outer membrane enzyme glycerol-3-phosphate acyltransferase esterifies an acyl-group to the sn-1 position of sn-glycerol 3-phosphate to form 1-acyl-sn-glycerol 3-phosphate (lysophosphatidic acid or LPA). The next three steps are localized to the endoplasmic reticulum membrane. The enzyme 1-acyl-sn-glycerol-3-phosphate acyltransferase converts LPA into phosphatidic acid (1,2-diacyl-sn-glycerol 3-phosphate) by esterifying an acyl-group to the sn-2 position of the glycerol backbone. Next, magnesium-dependent phosphatidate phosphatase catalyzes the conversion of phosphatidic acid into diacylglycerol. Last, the enzyme diacylglycerol O-acyltransferase synthesizes triacylglycerol from diacylglycerol and a fatty acyl-CoA.

Steps:
1. NADH + Dihydroxyacetone phosphate + Hydrogen Ion => NAD + Glycerol 3-phosphate; enzyme: Glycerol-3-phosphate dehydrogenase [NAD(+)], cytoplasmic (GPD1)
2. Tetracosanoyl-CoA + Glycerol 3-phosphate => Coenzyme A + LPA(24:0/0:0); enzyme: Glycerol-3-phosphate acyltransferase 1, mitochondrial (GPAM)
3. Stearoyl-CoA + LPA(24:0/0:0) => Coenzyme A + PA(24:0/18:0); enzyme: 1-acyl-sn-glycerol-3-phosphate acyltransferase alpha (AGPAT1)
4. Water + PA(24:0/18:0) => DG(24:0/18:0/0:0) + Phosphate; enzyme: Phosphatidate phosphatase LPIN1 (LPIN1)
5. Eicosapentaenoyl-CoA + DG(24:0/18:0/0:0) => Coenzyme A + TG(24:0/18:0/20:5(5Z,8Z,11Z,14Z,17Z)); enzyme: Diacylglycerol O-acyltransferase 1 (DGAT1)

Linked pathways:
Glycolysis via Dihydroxyacetone phosphate

Proteins:
Glycerol-3-phosphate acyltransferase 1, mitochondrial (GPAM, Q9HCL2); Glycerol-3-phosphate dehydrogenase [NAD(+)], cytoplasmic (GPD1, P21695); 1-acyl-sn-glycerol-3-phosphate acyltransferase alpha (AGPAT1, Q99943); Diacylglycerol O-acyltransferase 1 (DGAT1, O75907); Phosphatidate phosphatase LPIN1 (LPIN1, Q14693)

Metabolites:
Coenzyme A; DG(24:0/18:0/0:0); Dihydroxyacetone phosphate; Eicosapentaenoyl-CoA; Glycerol 3-phosphate; Hydrogen Ion; LPA(24:0/0:0); NAD; NADH; PA(24:0/18:0); Phosphate; Stearoyl-CoA; TG(24:0/18:0/20:5(5Z,8Z,11Z,14Z,17Z)); Tetracosanoyl-CoA; Water

References:
PMID 18238778, PMID 21873652, PMID 16214399, PMID 8944226, PMID 24549054, PMID 7772607, PMID 14702039, PMID 17974005